Atrazine degradation in Pseudomonas putida ND6
Subsystem of Path2Models BMID000000142059, a genome-scale metabolic model of Pseudomonas putida ND6. It holds 3 reactions and 4 genes.
The model assigns no subsystems; reactions are grouped by the KEGG pathway of their KEGG reaction, so a group may be only a fragment of its pathway. Arrows are two-way because the pipeline did not curate directions.

1. Urea amidohydrolase (MNXR5297_i), EC 3.5.1.5
   2 H(+) + urea + H2O <=> CO(2) + 2 NH4(+)  (intracellular)
   Genes: YSA_09905 or YSA_09907 or YSA_09908
   KEGG R00131

2. 4-(ethylamino)-2-hydroxy-6-(isopropylamino)-1,3,5-triazine ethylaminohydrolase (MNXR60338_i), EC 3.5.99.3
   H2O + 4-amino-6-chloro-1,3,5-triazin-2-ol <=> 2 H(+) + ammelide + Cl(-)  (intracellular)
   Genes: YSA_00396
   KEGG R06966

3. 4-(Ethylamino)-2-hydroxy-6-(isopropylamino)-1,3,5-triazine ethylaminohydrolase (MNXR6544_i), EC 3.5.99.3
   H(+) + 4-ethylamino-6-isopropylamino-1,3,5-triazin-2-ol + H2O <=> N-isopropylammelide + ethylamine  (intracellular)
   Genes: YSA_00396
   KEGG R05559